One subsystem of AGORA2 Staphylococcus aureus subsp aureus IS K, a genome-scale metabolic model of Staphylococcus aureus subsp aureus IS K, version 2.01: 5 reactions and 8 genes.

1. acetolactate decarboxylase, EC 4.1.1.5
   (S)-2-Acetolactate + proton => (R)-Acetoin + Carbon dioxide  (cytosol)
   Genes: ISK_RS03585
   MetaNetX MNXR79588

2. acetoin dehydrogenase complex, EC 2.3.1.190
   (R)-Acetoin + Coenzyme A + Nicotinamide adenine dinucleotide <=> Acetaldehyde + Acetyl-CoA + proton + Nicotinamide adenine dinucleotide - reduced  (cytosol)
   Genes: ISK_RS09035 and ISK_RS09050 and ISK_RS09040 and ISK_RS09045
   MetaNetX MNXR9077

3. R R butanediol dehydrogenase, EC 1.1.1.4
   R R 2 3 Butanediol + Nicotinamide adenine dinucleotide <=> (R)-Acetoin + proton + Nicotinamide adenine dinucleotide - reduced  (cytosol)
   Genes: ISK_RS03000
   MetaNetX MNXR79587

4. acyl-CoA dehydrogenase (butanoyl-CoA), EC 1.3.8.1
   crotonoyl-CoA(4-) + proton + Nicotinamide adenine dinucleotide - reduced <=> Butanoyl-CoA + Nicotinamide adenine dinucleotide  (cytosol)
   Genes: ISK_RS02315
   MetaNetX MNXR410

5. (S,S)-Butane-2,3-diol:NAD+ oxidoreductase, EC 1.1.1.76
   (S,S)-2,3-Butanediol + Nicotinamide adenine dinucleotide <=> (S)-Acetoin + proton + Nicotinamide adenine dinucleotide - reduced  (cytosol)
   Genes: ISK_RS08795
   MetaNetX MNXR7182

Genes: ISK_RS03585, ISK_RS02315, ISK_RS09035, ISK_RS09050, ISK_RS09040, ISK_RS09045, ISK_RS03000, ISK_RS08795

Subsystem: Butanoate metabolism